# Protein export - Campylobacter coli OR12
KEGG pathway ccoo03060
Organism: Campylobacter coli OR12 (Prokaryotes > Bacteria > Campylobacterota > Campylobacter)
Projected from a reference pathway through KEGG orthologs, so not all of it need apply to this organism.
Class: Genetic Information Processing > Folding, sorting and degradation

## Genes
- ATE51_01840: preprotein translocase subunit SecA [K03070; EC 7.4.2.8]
- lepB (ATE51_01930): Signal peptidase I [K03100; EC 3.4.21.89]
- ATE51_06034: Peptidase S26 [K03100; EC 3.4.21.89]
- lspA (ATE51_03492): Lipoprotein signal peptidase [K03101; EC 3.4.23.36]
- ffh (ATE51_02204): Signal recognition particle protein [K03106; EC 3.6.5.4]
- ftsY (ATE51_01188): fused signal recognition particle receptor [K03110]
- tatA (ATE51_01254): sec-independent protein translocase protein TatA [K03116]
- tatC (ATE51_01018): sec-independent protein translocase protein TatC [K03118]
- ATE51_01416: preprotein translocase subunit YajC [K03210]
- yidC (ATE51_01870): YidC/Oxa1 family membrane protein insertase [K03217]
